Pathway: Biosynthesis of nucleotide sugars - Octadecabacter antarcticus
KEGG pathway oat01250
Organism: Octadecabacter antarcticus (Prokaryotes > Bacteria > Alphaproteobacteria > Octadecabacter)
Genes are placed on KEGG's reference pathway by orthology. The organism may not use every step.
Class: Pathway map

## UDP-MurNAc biosynthesis, Fru-6P => UDP-MurNAc (module M00995, complete in this genome)
1) D-Fructose 6-phosphate => D-Glucosamine 6-phosphate. L-Glutamine + D-Fructose 6-phosphate <=> L-Glutamate + D-Glucosamine 6-phosphate (R00768, EC 2.6.1.16). Catalysed by glutamine---fructose-6-phosphate transaminase (isomerizing): glmS (OAN307_c20800), OAN307_c43270.
2) D-Glucosamine 6-phosphate => alpha-D-Glucosamine 1-phosphate. alpha-D-Glucosamine 1-phosphate <=> D-Glucosamine 6-phosphate (R02060, EC 5.4.2.10). Catalysed by phosphoglucosamine mutase: glmM (OAN307_c15480).
3) alpha-D-Glucosamine 1-phosphate => N-Acetyl-alpha-D-glucosamine 1-phosphate. Acetyl-CoA + alpha-D-Glucosamine 1-phosphate <=> CoA + N-Acetyl-alpha-D-glucosamine 1-phosphate (R05332, EC 2.3.1.157). Catalysed by bifunctional UDP-N-acetylglucosamine pyrophosphorylase / glucosamine-1-phosphate N-acetyltransferase: glmU (OAN307_c20810).
4) N-Acetyl-alpha-D-glucosamine 1-phosphate => UDP-N-acetyl-alpha-D-glucosamine. UTP + N-Acetyl-alpha-D-glucosamine 1-phosphate <=> Diphosphate + UDP-N-acetyl-alpha-D-glucosamine (R00416, EC 2.7.7.23). Catalysed by bifunctional UDP-N-acetylglucosamine pyrophosphorylase / glucosamine-1-phosphate N-acetyltransferase: glmU.
5) UDP-N-acetyl-alpha-D-glucosamine => UDP-N-acetyl-3-(1-carboxyvinyl)-D-glucosamine. Phosphoenolpyruvate + UDP-N-acetyl-alpha-D-glucosamine <=> UDP-N-acetyl-3-(1-carboxyvinyl)-D-glucosamine + Orthophosphate (R00660, EC 2.5.1.7). Catalysed by UDP-N-acetylglucosamine 1-carboxyvinyltransferase: murA (OAN307_c29160).
6) UDP-N-acetyl-3-(1-carboxyvinyl)-D-glucosamine => UDP-N-acetylmuramate. UDP-N-acetylmuramate + NAD+ <=> UDP-N-acetyl-3-(1-carboxyvinyl)-D-glucosamine + NADH + H+ (R03191, EC 1.3.1.98). Catalysed by UDP-N-acetylmuramate dehydrogenase: murB (OAN307_c12030). Alternatively: UDP-N-acetylmuramate + NADP+ <=> UDP-N-acetyl-3-(1-carboxyvinyl)-D-glucosamine + NADPH + H+ (R03192, EC 1.3.1.98). Catalysed by UDP-N-acetylmuramate dehydrogenase: murB.

## UDP-Glc biosynthesis, Glc => UDP-Glc (module M00549, complete in this genome)
1) alpha-D-Glucose => alpha-D-Glucose 6-phosphate. ATP + alpha-D-Glucose <=> ADP + alpha-D-Glucose 6-phosphate (R01786, EC 2.7.1.2). Catalysed by glucokinase: glk (OAN307_c23200).
2) alpha-D-Glucose 6-phosphate => D-Glucose 1-phosphate. D-Glucose 1-phosphate <=> alpha-D-Glucose 6-phosphate (R00959, EC 5.4.2.2). Catalysed by phosphoglucomutase: pgm (OAN307_c09550).
3) D-Glucose 1-phosphate => UDP-glucose. UTP + D-Glucose 1-phosphate <=> Diphosphate + UDP-glucose (R00289, EC 2.7.7.9). Catalysed by UTP--glucose-1-phosphate uridylyltransferase: OAN307_c13360, OAN307_c40880, OAN307_c46510.

## UDP-GlcA/GalA biosynthesis, UDP-Glc => UDP-GlcA => UDP-GalA (module M00999, complete in this genome)
1) UDP-glucose => UDP-glucuronate. UDP-glucose + H2O + 2 NAD+ <=> UDP-glucuronate + 2 NADH + 2 H+ (R00286, EC 1.1.1.22). Catalysed by UDPglucose 6-dehydrogenase: ugd (OAN307_c47300).
2) UDP-glucuronate <=> UDP-D-galacturonate (R01385, EC 5.1.3.6). Catalysed by UDP-glucuronate 4-epimerase: lspL (OAN307_c47290).

## UDP-Galf biosynthesis, UDP-Glc => UDP-Galf (module M01004, complete in this genome)
1) UDP-glucose <=> UDP-alpha-D-galactose (R00291, EC 5.1.3.2). Catalysed by UDP-glucose 4-epimerase: galE (OAN307_c47120).
2) UDP-alpha-D-galactose <=> UDP-alpha-D-galactofuranose (R00505, EC 5.4.99.9). Catalysed by UDP-galactopyranose mutase: OAN307_c36200.

## CMP-KDO biosynthesis, ribulose-5P => CMP-KDO (module M00063, partly present)
1) D-Ribulose 5-phosphate => D-Arabinose 5-phosphate. D-Arabinose 5-phosphate <=> D-Ribulose 5-phosphate (R01530, EC 5.3.1.13). Catalysed by arabinose-5-phosphate isomerase: kdsD (OAN307_c46410).
2) D-Arabinose 5-phosphate => 3-Deoxy-D-manno-octulosonate 8-phosphate. 3-Deoxy-D-manno-octulosonate 8-phosphate + Orthophosphate <=> Phosphoenolpyruvate + D-Arabinose 5-phosphate + H2O (R03254, EC 2.5.1.55). Catalysed by 2-dehydro-3-deoxyphosphooctonate aldolase (KDO 8-P synthase): kdsA (OAN307_c08080).
3) 3-Deoxy-D-manno-octulosonate 8-phosphate => 3-Deoxy-D-manno-octulosonate. Reaction R03350. No gene is listed for this step.
4) 3-Deoxy-D-manno-octulosonate => CMP-3-deoxy-D-manno-octulosonate. CTP + 3-Deoxy-D-manno-octulosonate <=> Diphosphate + CMP-3-deoxy-D-manno-octulosonate (R03351, EC 2.7.7.38). Catalysed by 3-deoxy-manno-octulosonate cytidylyltransferase (CMP-KDO synthetase): kdsB (OAN307_c46520).

## UDP-MurNAc biosynthesis, anhMurNAc => UDP-MurNAc (module M00996, partly present)
1) 1,6-Anhydro-N-acetyl-beta-muramate => N-Acetylmuramic acid 6-phosphate. ATP + 1,6-Anhydro-N-acetyl-beta-muramate + H2O <=> ADP + N-Acetylmuramic acid 6-phosphate (R12755, EC 2.7.1.170). Catalysed by anhydro-N-acetylmuramic acid kinase: anmK (OAN307_c22510).
2) N-Acetylmuramic acid 6-phosphate => N-Acetylmuramate. Reaction R11785. No gene is listed for this step.
3) N-Acetylmuramate => N-Acetylmuramic acid alpha-1-phosphate. N-Acetylmuramate + ATP <=> N-Acetylmuramic acid alpha-1-phosphate + ADP (R11024, EC 2.7.1.221). Catalysed by N-acetylmuramate 1-kinase: OAN307_c48180.
4) N-Acetylmuramic acid alpha-1-phosphate => UDP-N-acetylmuramate. N-Acetylmuramic acid alpha-1-phosphate + UTP <=> UDP-N-acetylmuramate + Diphosphate (R11025, EC 2.7.7.99). Catalysed by N-acetyl-alpha-D-muramate 1-phosphate uridylyltransferase: OAN307_c48170.

## Further reactions
- UDP-N-acetyl-alpha-D-glucosamine => UDP-2-acetamido-2,6-dideoxy-beta-L-arabino-hexos-4-ulose. UDP-N-acetyl-alpha-D-glucosamine <=> UDP-2-acetamido-2,6-dideoxy-beta-L-arabino-hexos-4-ulose + H2O (R09697, EC 4.2.1.115). Catalysed by UDP-N-acetylglucosamine 4,6-dehydratase: OAN307_c09380.
- Pseudaminic acid => CMP-pseudaminic acid. Pseudaminic acid + CTP <=> CMP-pseudaminic acid + Diphosphate (R09843, EC 2.7.7.81). Catalysed by pseudaminic acid cytidylyltransferase: OAN307_c09300.
- N-Acetyl-D-glucosamine => N-Acetyl-D-glucosamine 6-phosphate. ATP + N-Acetyl-D-glucosamine <=> ADP + N-Acetyl-D-glucosamine 6-phosphate (R01201, EC 2.7.1.59). Catalysed by N-acetylglucosamine kinase: OAN307_c43250.
- D-Glucose 1-phosphate => ADP-glucose. ATP + D-Glucose 1-phosphate <=> Diphosphate + ADP-glucose (R00948, EC 2.7.7.27). Catalysed by glucose-1-phosphate adenylyltransferase: glgC (OAN307_c09590).
- alpha-D-Glucose 6-phosphate <=> D-Fructose 6-phosphate (R13199, EC 5.3.1.9). Catalysed by glucose-6-phosphate isomerase: pgi (OAN307_c22730).
- UDP-L-arabinose <=> UDP-L-arabinofuranose (R09009, EC 5.4.99.9). Catalysed by UDP-galactopyranose mutase: OAN307_c36200.
- N-Acetyl-D-glucosamine => N-Acetyl-alpha-D-glucosamine 1-phosphate. N-Acetyl-D-glucosamine + ATP <=> N-Acetyl-alpha-D-glucosamine 1-phosphate + ADP (R08968, EC 2.7.1.162, 2.7.1.-). Catalysed by N-acetylmuramate 1-kinase: OAN307_c48180.
- D-Fructose => D-Fructose 6-phosphate. ATP + D-Fructose <=> ADP + D-Fructose 6-phosphate (R00760, EC 2.7.1.4). Catalysed by fructokinase: OAN307_c14430.

## Modules complete in this genome
- UDP-Glc biosynthesis, Glc => UDP-Glc (M00549)
- UDP-GlcNAc biosynthesis, prokaryotes, Fru-6P => UDP-GlcNAc (M00909)
- UDP-MurNAc biosynthesis, Fru-6P => UDP-MurNAc (M00995)
- UDP-GlcA/GalA biosynthesis, UDP-Glc => UDP-GlcA => UDP-GalA (M00999)
- UDP-Galf biosynthesis, UDP-Glc => UDP-Galf (M01004)
